# ABC transporters - Acetobacter pasteurianus IFO 3283-22
KEGG pathway apq02010
Organism: Acetobacter pasteurianus IFO 3283-22 (Prokaryotes > Bacteria > Alphaproteobacteria > Acetobacter)
Derived from the reference map by orthology, which does not show that the pathway is active here.
Class: Environmental Information Processing > Membrane transport

Interactions and regulation (reference wiring, genes placed by orthology):
  Key: -> activation, -| inhibition, => induced expression, =| repressed expression, --- binding, -+- dissociation, ..> indirect effect, -/- lost interaction, ... state change.
  Sulfate/Thiosulfate is linked to the complex of cysA + cysW + cysT (relation type not given)
  Orthophosphate is linked to the complex of pstB + pstA + pstC + APA22_10340 [pstS]/APA22_03190 [pstS] (relation type not given)
  Lipopolysaccharide is linked to the complex of APA22_04100 [wzt]/APA22_23050 [wzt] + APA22_23040 [wzm]/APA22_04110 [wzm] (relation type not given)
  Alkanesulfonate is linked to the complex of APA22_13680 [ssuB]/APA22_09590 [ssuB] + APA22_13690 [ssuC]/APA22_09580 [ssuC] + APA22_13670 [ssuA]/APA22_09570 [ssuA] (relation type not given)
  Lipoprotein is linked to the complex of lolD + lolCE (relation type not given)
  Lipopolysaccharide is linked to the complex of APA22_06800 [lptB] + yjgPQ (relation type not given)
  Heme is linked to the complex of ccmA + ccmB + ccmC (relation type not given)
  Betaine/Choline/L-Proline is linked to APA22_11790 [proX] (relation type not given)
  D-Methionine is linked to the complex of APA22_21910 [metN] + APA22_21900 [metI] + APA22_21920 [metQ] (relation type not given)
  Urea is linked to the complex of APA22_23290 [urtE]/APA22_01620 [urtE] + APA22_23300 [urtD]/APA22_01610 [urtD] + APA22_01600 [urtC]/APA22_23310 [urtC] + APA22_23320 [urtB]/APA22_01590 [urtB] + APA22_23330 [urtA]/APA22_01580 [urtA] (relation type not given)
  Phospholipid is linked to the complex of APA22_06950 [mlaF]/APA22_24390 [mlaF]/APA22_08840 [mlaF] + APA22_06960 [mlaE]/APA22_24380 [mlaE]/APA22_08830 [mlaE] + ttg1D/ttg2D + ttg2C/APA22_08850 [mlaD]/APA22_24400 [mlaD] (relation type not given)

Genes:
  APA22_01350: thiosulphate-binding protein [K23163]
  cysT (APA22_01300): sulfate transporter permease protein CysT [K02046]
  cysW (APA22_01290): sulfate transporter permease protein CysW [K02047]
  cysA (APA22_01280): sulfate transporter ATP-binding protein CysA [K02045; EC 7.3.2.3]
  APA22_13670: aliphatic sulphonate transporter substrate-binding periplasmic protein [K15553]
  APA22_09570: nitrate/sulfonate/bicarbonate transporter substrate-binding periplasmic protein [K15553]
  APA22_13690: aliphatic sulfonates transporter permease protein [K15554]
  APA22_09580: nitrate/sulfonate/bicarbonate transporter permease protein [K15554]
  APA22_13680: aliphatic sulfonates transporter ATP-binding protein [K15555; EC 7.6.2.14]
  APA22_09590: nitrate/sulfonate/bicarbonate transporter ATP-binding protein [K15555; EC 7.6.2.14]
  APA22_11790: glycine/betaine transporter substrate-binding periplasmic protein [K02002]
  ttg1D (APA22_03960): toluene transporter auxiliary component Ttg1D [K07323]
  ttg2D (APA22_02140): toluene transporter auxiliary component Ttg2D [K07323]
  ttg2C (APA22_02300): toluene transporter substrate-binding periplasmic protein Ttg2C [K02067]
  ttg2C (APA22_11370): toluene transporter substrate-binding periplasmic protein Ttg2C [K02067]
  APA22_08850: ABC transporter substrate-binding periplasmic protein [K02067]
  APA22_24400: paraquat-inducible protein B [K02067]
  APA22_06960: ABC transporter permease protein [K02066]
  APA22_24380: ABC transporter permease protein [K02066]
  APA22_08830: ABC transporter permease protein [K02066]
  APA22_06950: ABC transporter ATP-binding protein [K02065]
  APA22_24390: ABC transporter ATP-binding protein [K02065]
  APA22_08840: ABC transporter ATP-binding protein [K02065]
  APA22_10340: phosphate-binding periplasmic protein [K02040]
  APA22_03190: phosphate-binding periplasmic protein [K02040]
  pstC (APA22_24790): phosphate transporter permease protein PstC [K02037]
  pstA (APA22_24780): phosphate transporter permease protein PstA [K02038]
  pstB (APA22_24770): phosphate transporter ATP-binding protein PstB [K02036; EC 7.3.2.1]
  APA22_21920: D-methionine transporter substrate-binding periplasmic protein [K02073]
  APA22_21900: D-methionine transporter permease protein [K02072]
  APA22_21910: D-methionine transporter ATP-binding protein [K02071]
  APA22_23330: urea short-chain amide or branched-chain amino acid transporter periplasmic substrate-binding protein [K11959]
  APA22_01580: amide-urea transporter substrate-binding periplasmic protein [K11959]
  APA22_23320: urea short-chain amide or branched-chain amino acid transporter permease protein [K11960]
  APA22_01590: amide-urea transporter permease protein [K11960]
  APA22_01600: amide-urea transporter permease protein [K11961]
  APA22_23310: urea short-chain amide or branched-chain amino acid transporter permease protein [K11961]
  APA22_23300: urea short-chain amide or branched-chain amino acid transporter ATP-binding protein [K11962]
  APA22_01610: amide-urea transporter ATP-binding protein [K11962]
  APA22_23290: urea short-chain amide or branched-chain amino acid transporter ATP-binding protein [K11963]
  APA22_01620: amide-urea transporter ATP-binding protein [K11963]
  APA22_23040: polysaccharide/O-antigene exporter permease protein [K09690]
  APA22_04110: polysaccharide/O-antigene exporter permease protein [K09690]
  APA22_04100: O-antigene exporter ATP-binding protein [K09691; EC 7.5.2.14]
  APA22_23050: polysaccharide/O-antigene exporter ATP-binding protein [K09691; EC 7.5.2.14]
  lolCE (APA22_16260): lipoprotein releasing system transmembrane protein LolC/E [K09808]
  lolD (APA22_16250): lipoprotein releasing system ATP-binding protein LolD [K09810; EC 7.6.2.-]
  APA22_08980: hypothetical protein [K02196]
  ccmC (APA22_08990): heme exporter protein C [K02195]
  ccmB (APA22_25140): heme exporter protein B [K02194]
  ccmA (APA22_25130): heme exporter ATP-binding protein A [K02193; EC 7.6.2.5]
  yjgPQ (APA22_10010): transporter YjgP/YjgQ [K07091]
  yjgPQ (APA22_16100): transporter YjgP/YjgQ [K07091]
  yjgPQ (APA22_10000): transporter YjgP/YjgQ [K11720]
  yjgPQ (APA22_16110): transporter YjgP/YjgQ [K11720]
  APA22_06800: ABC transporter ATP-binding protein [K06861; EC 7.5.2.5]
  ftsX (APA22_10170): cell division protein FtsX [K09811]
  ftsE (APA22_10180): cell division ATP-binding protein FtsE [K09812]
  APA22_09770: ABC transporter ATP-binding [K11085; EC 7.5.2.6]
  APA22_24470: ABC transporter ATP-binding protein [K11004]
  APA22_03260: bacteriocin/lantibiotic exporter permease protein [K13409]
  hlyB_msbA (APA22_16700): multidrug resistance transporter ATP-binding protein HlyB/MsbA [K24821]
  APA22_12610: ABC transporter ATP-binding protein [K16012]
  cydC (APA22_15400): ATP-binding CydC [K16012]
  cydD (APA22_15410): ABC transporter ATP-binding CydD [K16013]
  APA22_12620: ABC transporter ATP-binding protein [K16013]
  APA22_13300: ABC transporter ATP-binding protein [K02471]
  APA22_40850: ABC transporter ATP-binding protein [K02471]
